Protein export - Afipia carboxidovorans OM5 (Mississippi)
KEGG pathway oca03060
Organism: Afipia carboxidovorans OM5 (Mississippi) (Prokaryotes > Bacteria > Alphaproteobacteria > Afipia)
Derived from the reference map by orthology, which does not show that the pathway is active here.
Class: Genetic Information Processing > Folding, sorting and degradation

[Genes]
* OCAR_5697: preprotein translocase, SecY subunit [K03076]
* secE (OCAR_5656): preprotein translocase, SecE subunit [K03073]
* OCAR_6301: preprotein translocase SecG subunit [K03075]
* secD (OCAR_6254): protein-export membrane protein SecD [K03072]
* secF (OCAR_6253): protein-export membrane protein SecF [K03074]
* yajC (OCAR_6255): preprotein translocase, YajC subunit [K03210]
* OCAR_7530: inner membrane protein OxaA [K03217]
* secA (OCAR_4082): preprotein translocase, SecA subunit [K03070; EC 7.4.2.8]
* secB (OCAR_4389): protein-export chaperone SecB [K03071]
* ffh (OCAR_4267): signal recognition particle protein [K03106; EC 3.6.5.4]
* ftsY (OCAR_4260): signal recognition particle-docking protein FtsY [K03110]
* OCAR_6267: conserved domain protein [K03116]
* OCAR_6266: twin-arginine translocation protein TatB [K03117]
* tatC (OCAR_6265): twin arginine-targeting protein translocase TatC [K03118]
* lepB (OCAR_5841): signal peptidase I [K03100; EC 3.4.21.89]
* lepB (OCAR_4681): signal peptidase I [K03100; EC 3.4.21.89]
* lspA (OCAR_7236): signal peptidase II [K03101; EC 3.4.23.36]
